Path2Models BMID000000142740: Porphyrin and chlorophyll metabolism
Organism: Bacillus thuringiensis serovar thuringiensis str. IS5056
19 reactions and 21 genes.
The model assigns no subsystems; reactions are grouped by the KEGG pathway of their KEGG reaction, so a group may be only a fragment of its pathway. Arrows are two-way because the pipeline did not curate directions.

- H2O + heme b + Farnesyl diphosphate ⇌ diphosphate(3-) + ferroheme o in the intracellular. protoheme IX farnesyltransferase (EC 2.5.1.-), encoded by H175_ch4013.
- ferroheme o ⇌ heme a in the intracellular. R07412, encoded by H175_ch4014.
- ATP + L-glutamate + tRNA(Glu) ⇌ diphosphate(3-) + AMP + L-glutamyl-tRNA(Glu) in the intracellular. L-glutamate:tRNA(Glu) ligase (AMP-forming) (EC 6.1.1.17, 6.1.1.24), encoded by H175_ch0084.
- H(+) + NADPH + L-glutamyl-tRNA(Glu) ⇌ (S)-4-amino-5-oxopentanoic acid zwitterion + NADP(+) + tRNA(Glu) in the intracellular. L-glutamate-semialdehyde: NADP+ oxidoreductase(L-glutamyl-tRNA(Glu)-forming) (EC 1.2.1.70), encoded by H175_ch4549.
- 5-aminolevulinate ⇌ (S)-4-amino-5-oxopentanoic acid zwitterion in the intracellular. (S)-4-Amino-5-oxopentanoate 4,5-aminomutase (EC 5.4.3.8), encoded by H175_ch0456 or H175_ch4544.
- 2 H(+) + heme b ⇌ Fe(2+) + Protoporphyrin in the intracellular. protoheme ferro-lyase (protoporphyrin-forming) (EC 4.99.1.1), encoded by H175_ch1035 or H175_ch1104.
- 4 H(+) + 4 Fe(2+) + dioxygen ⇌ 4 Fe(3+) + 2 H2O in the intracellular. Fe(II):oxygen oxidoreductase (EC 1.16.3.1), encoded by H175_ch5198.
- H(+) + 2 H(+) + siroheme ⇌ Fe(2+) + sirohydrochlorin in the intracellular. S-Adenosyl-L-methionine:uroporphyrin-III C-methyltransferase (EC 4.99.1.4), encoded by H175_ch1374 or H175_ch2111.
- H(+) + NADH(2-) + sirohydrochlorin ⇌ NAD(+) + dihydrosirohydrochlorin in the intracellular. S-Adenosyl-L-methionine:uroporphyrin-III C-methyltransferase (EC 1.3.1.76, 2.1.1.107), encoded by H175_ch1374 or H175_ch2111.
- H(+) + 2 S-adenosyl-L-homocysteine + dihydrosirohydrochlorin ⇌ 2 S-adenosyl-L-methionine + uroporphyrinogen III(8-) in the intracellular. S-adenosyl-L-methionine:uroporphyrin-III C-methyltransferase (EC 2.1.1.107), encoded by H175_ch1372 or H175_ch2113.
- 2 CO(2) + 2 5'-deoxyadenosine + protoporphyrinogen(2-) + 2 L-methionine zwitterion ⇌ 2 S-adenosyl-L-methionine + coproporphyrinogen III(4-) in the intracellular. coproporphyrinogen-III:S-adenosyl-L-methionine oxidoreductase(decarboxylating) (EC 1.3.99.22), encoded by H175_ch0853 or H175_ch4404.
- 4 H(+) + uroporphyrinogen III(8-) ⇌ 4 CO(2) + coproporphyrinogen III(4-) in the intracellular. Uroporphyrinogen-III carboxy-lyase (EC 4.1.1.37), encoded by H175_ch1034.
- 4 H(+) + uroporphyrinogen I ⇌ 4 CO(2) + coproporphyrinogen I in the intracellular. Uroporphyrinogen I carboxy-lyase (EC 4.1.1.37), encoded by H175_ch1034.
- 2 H(+) + dioxygen + coproporphyrinogen III(4-) ⇌ 2 CO(2) + 2 H2O + protoporphyrinogen(2-) in the intracellular. Coproporphyrinogen:oxygen oxidoreductase(decarboxylating) (EC 1.3.3.3), encoded by H175_ch0853 or H175_ch4404.
- 3 hydrogen peroxide + Protoporphyrin ⇌ protoporphyrinogen(2-) + 3 dioxygen in the intracellular. protoporphyrinogen-IX:oxygen oxidoreductase (EC 1.3.3.4), encoded by H175_ch1036 or H175_ch2350.
- Protoporphyrin + 3 Menaquinol ⇌ protoporphyrinogen(2-) + 3 Menaquinone in the intracellular. protoporphyrinogen IX:menaquinone oxidoreductase (EC 1.3.5.3), encoded by H175_ch1036 or H175_ch2350.
- H2O + uroporphyrinogen III(8-) ⇌ preuroporphyrinogen(8-) in the intracellular. Hydroxymethylbilane hydro-lyase(cyclizing) (EC 4.2.1.75), encoded by H175_ch2113 or H175_ch4546.
- H2O + 4 porphobilinogen(1-) ⇌ 4 NH4(+) + preuroporphyrinogen(8-) in the intracellular. porphobilinogen:(4-[2-carboxyethyl]-3-[carboxymethyl]pyrrol-2-yl)methyltransferase (hydrolysing) (EC 2.5.1.61, 4.2.1.24, 4.3.1.8), encoded by H175_ch4547.
- H(+) + 2 H2O + porphobilinogen(1-) ⇌ 2 5-aminolevulinate in the intracellular. 5-aminolevulinate hydro-lyase (adding 5-aminolevulinate and cyclizing; porphobilinogen-forming) (EC 4.2.1.24), encoded by H175_ch4545.